Peptidoglycan Metabolism in an organism or community that the file does not name
Subsystem of iCBI665_updated (TrinhLab/ctherm-gem), a genome-scale metabolic model of an organism or community that the file does not name. It holds 4 reactions and 2 genes.
The model file names no subsystems; reactions are grouped by the subsystem or pathway that their identifiers have in BiGG, VMH, KEGG or MetaCyc, so a group may be only a fragment of its pathway.

reaction | equation | compartment | EC | gene rule | PMID
UDP N acetyl D glucosamine N acetyl alpha D muramyloyl L Ala gamma D Glu L Lys D Ala D Ala diphosphoundecaprenol 4 beta N acetylglucosaminlytransferase | UDP-N-acetylglucosamine + MurAc(oyl-L-Ala-D-gamma-Glu-L-Lys-D-Ala-D-Ala)-diphospho- undecaprenol -> UDP + Undecaprenyl-diphospho-N-acetylmuramoyl-(N-acetylglucosamine)-L-alanyl-gamma-D-glutamyl-L-lysyl-D-alanyl-D-alanine | unknownCompartment1 | 2.4.1.227 | CLO1313_RS06310_CDS_1 | -
Undecaprenyl diphospho N acetylmuramoyl N acetylglucosamine L alanyl gamma D glutamyl L lysyl D alanyl D alanine ammonia ligase ADP forming | NH3 + ATP + Undecaprenyl-diphospho-N-acetylmuramoyl-(N-acetylglucosamine)-L-alanyl-gamma-D-glutamyl-L-lysyl-D-alanyl-D-alanine -> Phosphate + H+ + ADP + Undecaprenyl-diphospho-N-acetylmuramoyl-(N-acetylglucosamine)-L-alanyl-D-isoglutaminyl-L-lysyl-D-alanyl-D-alanine | unknownCompartment1 | 6.3.1.2, 6.3.5.- | unknown gene | -
UDP N acetylmuramoyl L alanyl D glutamate L lysine ligase | ATP + L-Lysine + UDP-N-acetylmuramoyl-L-alanyl-D-glutamate -> Phosphate + H+ + ADP + UDP-N-acetylmuramoyl-L-alanyl-gamma-D-glutamyl-L-lysine | unknownCompartment1 | 6.3.2.7 | unknown gene | -
UDP N acetylmuramoyl L alanyl D glutamyl L lysine alanyl D alanine | ATP + Ala-Ala + UDP-N-acetylmuramoyl-L-alanyl-gamma-D-glutamyl-L-lysine -> Phosphate + H+ + ADP + UDPMurAc(oyl-L-Ala-D-gamma-Glu-L-Lys-D-Ala-D-Ala) | unknownCompartment1 | 6.3.2.10 | CLO1313_RS06295_CDS_1 | -